Pyrimidine metabolism - Stenotrophomonas sp. MYb57
KEGG pathway stem00240
Organism: Stenotrophomonas sp. MYb57 (Prokaryotes > Bacteria > other Gammaproteobacteria > Stenotrophomonas)
Projected from a reference pathway through KEGG orthologs, so not all of it need apply to this organism.
Class: Metabolism > Nucleotide metabolism

[Pyrimidine deoxyribonucleotide biosynthesis, UDP => dTTP (module M00938, complete in this genome)]
Step 1: UDP => dUDP. dUDP + Thioredoxin disulfide + H2O <=> Thioredoxin + UDP (R02018, EC 1.17.4.1). Catalysed by ribonucleoside-diphosphate reductase alpha chain: CLM74_01095, CLM74_12540; ribonucleoside-diphosphate reductase beta chain: CLM74_01100, CLM74_12535.
Step 2: dUDP <=> dUTP. ATP + dUDP <=> ADP + dUTP (R02331, EC 2.7.4.6). Catalysed by nucleoside-diphosphate kinase: CLM74_09330.
Step 3: dUTP => dUMP. dUTP + H2O <=> dUMP + Diphosphate (R02100, EC 3.6.1.23). Catalysed by dUTP diphosphatase: CLM74_01550.
Step 4: dUMP => dTMP. dUMP + 5,10-Methylenetetrahydrofolate <=> Dihydrofolate + dTMP (R02101, EC 2.1.1.45). Catalysed by thymidylate synthase: CLM74_03610.
Step 5: dTMP => dTDP. ATP + dTMP <=> ADP + dTDP (R02094, EC 2.7.4.9). Catalysed by dTMP kinase: CLM74_04725.
Step 6: dTDP <=> dTTP. ATP + dTDP <=> ADP + dTTP (R02093, EC 2.7.4.6). Catalysed by nucleoside-diphosphate kinase: CLM74_09330.

[Pyrimidine ribonucleotide biosynthesis, UMP => UDP/UTP,CDP/CTP (module M00052, complete in this genome)]
Step 1: UMP <=> UDP. ATP + UMP <=> ADP + UDP (R00158, EC 2.7.4.22). Catalysed by uridylate kinase: CLM74_07225.
Step 2: UDP <=> UTP. ATP + UDP <=> ADP + UTP (R00156, EC 2.7.4.6). Catalysed by nucleoside-diphosphate kinase: CLM74_09330.
Step 3: UTP => CTP. ATP + UTP + Ammonia <=> ADP + Orthophosphate + CTP (R00571, EC 6.3.4.2). Catalysed by CTP synthase: pyrG (CLM74_08245). Alternatively: ATP + UTP + L-Glutamine + H2O <=> ADP + Orthophosphate + CTP + L-Glutamate (R00573, EC 6.3.4.2). Catalysed by CTP synthase: pyrG.
Step 4: CTP <=> CDP. ATP + CDP <=> ADP + CTP (R00570, EC 2.7.4.6). Catalysed by nucleoside-diphosphate kinase: CLM74_09330.

[Deoxyribonucleotide biosynthesis, ADP/GDP/CDP/UDP => dATP/dGTP/dCTP/dUTP (module M00053, complete in this genome)]
Step 1: ADP => dADP. dADP + Thioredoxin disulfide + H2O <=> Thioredoxin + ADP (R02017, EC 1.17.4.1). Catalysed by ribonucleoside-diphosphate reductase alpha chain: CLM74_01095, CLM74_12540; ribonucleoside-diphosphate reductase beta chain: CLM74_01100, CLM74_12535.
Step 2: dADP => dATP. ATP + dADP <=> ADP + dATP (R01137, EC 2.7.4.6). Catalysed by nucleoside-diphosphate kinase: CLM74_09330.
Step 3: New starting compound: GDP => dGDP. dGDP + Thioredoxin disulfide + H2O <=> GDP + Thioredoxin (R02019, EC 1.17.4.1). Catalysed by ribonucleoside-diphosphate reductase alpha chain: CLM74_01095, CLM74_12540; ribonucleoside-diphosphate reductase beta chain: CLM74_01100, CLM74_12535.
Step 4: dGDP => dGTP. ATP + dGDP <=> ADP + dGTP (R01857, EC 2.7.4.6). Catalysed by nucleoside-diphosphate kinase: CLM74_09330.
Step 5: New starting compound: CDP => dCDP. dCDP + Thioredoxin disulfide + H2O <=> Thioredoxin + CDP (R02024, EC 1.17.4.1). Catalysed by ribonucleoside-diphosphate reductase alpha chain: CLM74_01095, CLM74_12540; ribonucleoside-diphosphate reductase beta chain: CLM74_01100, CLM74_12535.
Step 6: dCDP <=> dCTP. ATP + dCDP <=> ADP + dCTP (R02326, EC 2.7.4.6). Catalysed by nucleoside-diphosphate kinase: CLM74_09330.
Step 7: New starting compound: UDP => dUDP. Reaction R02018 (CLM74_01095, CLM74_12540, CLM74_01100, CLM74_12535), as in step 1 of module M00938.
Step 8: dUDP <=> dUTP. Reaction R02331 (CLM74_09330), as in step 2 of module M00938.

[De novo pyrimidine biosynthesis, glutamine (+ PRPP) => UMP (module M00051, partly present)]
Step 1: L-Glutamine => Carbamoyl phosphate. 2 ATP + L-Glutamine + HCO3- + H2O <=> 2 ADP + Orthophosphate + L-Glutamate + Carbamoyl phosphate (R00575, EC 6.3.5.5). Catalysed by carbamoyl-phosphate synthase large subunit: carB (CLM74_10165); carbamoyl-phosphate synthase small subunit: CLM74_10155.
Step 2: Carbamoyl phosphate => N-Carbamoyl-L-aspartate. Carbamoyl phosphate + L-Aspartate <=> Orthophosphate + N-Carbamoyl-L-aspartate (R01397, EC 2.1.3.2). Catalysed by aspartate carbamoyltransferase catalytic subunit: pyrB (CLM74_05065).
Step 3: N-Carbamoyl-L-aspartate <=> (S)-Dihydroorotate. (S)-Dihydroorotate + H2O <=> N-Carbamoyl-L-aspartate (R01993, EC 3.5.2.3). Catalysed by dihydroorotase: CLM74_14505.
Step 4: (S)-Dihydroorotate <=> Orotate. (S)-Dihydroorotate + Quinone <=> Orotate + Hydroquinone (R01868, EC 1.3.5.2). Catalysed by dihydroorotate dehydrogenase: CLM74_09715.
Step 5: Orotate + 5-Phospho-alpha-D-ribose 1-diphosphate <=> Orotidine 5'-phosphate. Orotidine 5'-phosphate + Diphosphate <=> Orotate + 5-Phospho-alpha-D-ribose 1-diphosphate (R01870, EC 2.4.2.10). Catalysed by orotate phosphoribosyltransferase: CLM74_01595.
Step 6: Orotidine 5'-phosphate => UMP. Orotidine 5'-phosphate <=> UMP + CO2 (R00965, EC 4.1.1.23). Catalysed by orotidine-5'-phosphate decarboxylase: CLM74_00350.

[Further reactions]
- 3-Oxopropanoate => 3-Hydroxypropanoate. 3-Hydroxypropanoate + NADP+ <=> 3-Oxopropanoate + NADPH + H+ (R09289, EC 1.1.1.-). Catalysed by 3-hydroxypropanoate dehydrogenase: CLM74_01980.
- Uracil => UMP. UMP + Diphosphate <=> Uracil + 5-Phospho-alpha-D-ribose 1-diphosphate (R00966, EC 2.4.2.9). Catalysed by uracil phosphoribosyltransferase: CLM74_08770.
- UMP => Uridine. UMP + H2O <=> Uridine + Orthophosphate (R00963, EC 3.1.3.5). Catalysed by 5'-nucleotidase: CLM74_13835; 5'/3'-nucleotidase: CLM74_08295.
- UMP => Uracil. UMP + H2O <=> Uracil + D-Ribose 5-phosphate (R12955, EC 3.2.2.10). Catalysed by pyrimidine/purine-5'-nucleotide nucleosidase: CLM74_07805.
- dUMP => dUDP. ATP + dUMP <=> ADP + dUDP (R02098, EC 2.7.4.9). Catalysed by dTMP kinase: CLM74_04725.
- dUMP => Deoxyuridine. dUMP + H2O <=> Deoxyuridine + Orthophosphate (R02102, EC 3.1.3.5). Catalysed by 5'-nucleotidase: CLM74_13835; 5'/3'-nucleotidase: CLM74_08295.
- Deoxyuridine => dUMP. ATP + Deoxyuridine <=> ADP + dUMP (R02099, EC 2.7.1.21). Catalysed by thymidine kinase: CLM74_00325.
- dTMP => Thymidine. dTMP + H2O <=> Thymidine + Orthophosphate (R01569, EC 3.1.3.5). Catalysed by 5'-nucleotidase: CLM74_13835; 5'/3'-nucleotidase: CLM74_08295.
- Thymidine => dTMP. ATP + Thymidine <=> ADP + dTMP (R01567, EC 2.7.1.21). Catalysed by thymidine kinase: CLM74_00325.
- dTMP => Thymine. dTMP + H2O <=> Thymine + 2-Deoxy-D-ribose 1-phosphate (R12956, EC 3.2.2.10). Catalysed by pyrimidine/purine-5'-nucleotide nucleosidase: CLM74_07805.
- dTTP => dTMP. dTTP + H2O <=> dTMP + Diphosphate (R11323, EC 3.6.1.9, 3.6.1.-). Catalysed by nucleoside triphosphate diphosphatase: CLM74_16355; nucleoside triphosphate pyrophosphatase: CLM74_15415.
- UTP => UMP. UTP + H2O <=> UMP + Diphosphate (R00662, EC 3.6.1.9, 3.6.1.-). Catalysed by nucleoside triphosphate diphosphatase: CLM74_16355; nucleoside triphosphate pyrophosphatase: CLM74_15415; UTP pyrophosphatase: CLM74_15655.
- CTP => CMP. CTP + H2O <=> CMP + Diphosphate (R00515, EC 3.6.1.9, 3.6.1.-). Catalysed by nucleoside triphosphate diphosphatase: CLM74_16355; nucleoside triphosphate pyrophosphatase: CLM74_15415.
- CMP => Cytosine. CMP + H2O <=> Cytosine + D-Ribose 5-phosphate (R00510, EC 3.2.2.10). Catalysed by pyrimidine/purine-5'-nucleotide nucleosidase: CLM74_07805.
- Cytosine => Uracil. Cytosine + H2O <=> Uracil + Ammonia (R00974, EC 3.5.4.1). Catalysed by cytosine/creatinine deaminase: CLM74_18200.
- CMP => Cytidine. CMP + H2O <=> Cytidine + Orthophosphate (R00511, EC 3.1.3.5). Catalysed by 5'-nucleotidase: CLM74_13835; 5'/3'-nucleotidase: CLM74_08295.
- CMP <=> CDP. ATP + CMP <=> ADP + CDP (R00512, EC 2.7.4.25). Catalysed by CMP/dCMP kinase: CLM74_09275.
- dCMP => Deoxycytidine. dCMP + H2O <=> Deoxycytidine + Orthophosphate (R01664, EC 3.1.3.5). Catalysed by 5'-nucleotidase: CLM74_13835; 5'/3'-nucleotidase: CLM74_08295.
- dCMP <=> dCDP. ATP + dCMP <=> ADP + dCDP (R01665, EC 2.7.4.25). Catalysed by CMP/dCMP kinase: CLM74_09275.
- 2'-Deoxy-5-hydroxymethylcytidine-5'-diphosphate => 2'-Deoxy-5-hydroxymethylcytidine-5'-triphosphate. 2'-Deoxy-5-hydroxymethylcytidine-5'-diphosphate + ATP <=> 2'-Deoxy-5-hydroxymethylcytidine-5'-triphosphate + ADP (R00139, EC 2.7.4.6). Catalysed by nucleoside-diphosphate kinase: CLM74_09330.
- dCTP => dUTP. dCTP + H2O <=> dUTP + Ammonia (R02325, EC 3.5.4.13). Catalysed by dCTP deaminase: CLM74_15210.
- 5-Methylcytosine => Thymine. 5-Methylcytosine + H2O <=> Thymine + Ammonia (R01411, EC 3.5.4.1). Catalysed by cytosine/creatinine deaminase: CLM74_18200.
- 3'-UMP => Uridine. 3'-UMP + H2O <=> Uridine + Orthophosphate (R01877, EC 3.1.3.6). Catalysed by 5'/3'-nucleotidase: CLM74_08295.
- 3'-CMP => Cytidine. 3'-CMP + H2O <=> Cytidine + Orthophosphate (R02370, EC 3.1.3.6). Catalysed by 5'/3'-nucleotidase: CLM74_08295.

[Modules complete in this genome]
- Pyrimidine ribonucleotide biosynthesis, UMP => UDP/UTP,CDP/CTP (M00052)
- Deoxyribonucleotide biosynthesis, ADP/GDP/CDP/UDP => dATP/dGTP/dCTP/dUTP (M00053)
- Pyrimidine deoxyribonucleotide biosynthesis, UDP => dTTP (M00938)
